Path2Models BMID000000142542: Tryptophan metabolism
Organism: Marinobacter hydrocarbonoclasticus ATCC 49840
6 reactions and 15 genes.
The model assigns no subsystems; reactions are grouped by the KEGG pathway of their KEGG reaction, so a group may be only a fragment of its pathway. Arrows are two-way because the pipeline did not curate directions.

1. (S)-3-Hydroxybutanoyl-CoA hydro-lyase, EC 4.2.1.-, 4.2.1.116, 4.2.1.17, 4.2.1.55
   H2O + crotonoyl-CoA(4-) ⇌ (S)-3-hydroxybutanoyl-CoA(4-)  (intracellular)
   Genes: MARHY_RS05055 or fadB or MARHY_RS11480 or MARHY_RS13415
   KEGG R03026

2. (S)-3-Hydroxybutanoyl-CoA:NAD+ oxidoreductase, EC 1.1.1.157, 1.1.1.211, 1.1.1.35
   H(+) + NADH(2-) + acetoacetyl-CoA(4-) ⇌ (S)-3-hydroxybutanoyl-CoA(4-) + NAD(+)  (intracellular)
   Genes: MARHY_RS09905 or fadB or MARHY_RS11480
   KEGG R01975

3. 2-oxoadipate dehydrogenase complex, EC 1.2.1.52, 1.2.4.2, 1.8.1.4, 2.3.1.61
   CoA + 2-oxoadipate(2-) + NAD(+) ⇌ NADH(2-) + CO(2) + glutaryl-CoA(5-)  (intracellular)
   Genes: MARHY_RS10080
   KEGG R01933

4. Acetyl-CoA:acetyl-CoA C-acetyltransferase, EC 2.3.1.16, 2.3.1.9
   CoA + acetoacetyl-CoA(4-) ⇌ 2 acetyl-CoA(4-)  (intracellular)
   Genes: MARHY_RS05575 or MARHY_RS06135 or MARHY_RS11475 or MARHY_RS12300 or MARHY_RS14810
   KEGG R00238

5. Indole-3-acetamide amidohydrolase, EC 3.5.1.4
   H2O + indole-3-acetamide ⇌ NH4(+) + indole-3-acetate  (intracellular)
   Genes: MARHY_RS00900 or MARHY_RS05645 or MARHY_RS18135
   KEGG R03096

6. R02670, EC 1.11.1.21, 1.11.1.6
   2 H(+) + 2 hydrogen peroxide + 2 superoxide + Cinnavalininate ⇌ 2 3-hydroxyanthranilate + 4 dioxygen  (intracellular)
   Genes: katG
   KEGG R02670

Genes: MARHY_RS09905, fadB, MARHY_RS11480, MARHY_RS05055, MARHY_RS13415, MARHY_RS05575, MARHY_RS06135, MARHY_RS11475, MARHY_RS12300, MARHY_RS14810, MARHY_RS10080, MARHY_RS00900, MARHY_RS05645, MARHY_RS18135, katG